superpathway of chorismate metabolism in an organism or community that the file does not name
Subsystem of bin35.fa_assembly.RAST.mdl (vicru93/Community-scale-metabolic-modelling-in-AD), a genome-scale metabolic model of an organism or community that the file does not name. It holds 4 reactions and 1 gene.
The model file names no subsystems; reactions are grouped by the subsystem or pathway that their identifiers have in BiGG, VMH, KEGG or MetaCyc, so a group may be only a fragment of its pathway.

reaction | equation | compartment | EC | gene rule | PMID
rxn00299_c0: GTP 7,8-8,9-dihydrolase | H2O + GTP -> Formate + H+ + 7,8-Dihydroneopterin 3'-triphosphate | cytosol | 3.5.4.16 | bin35.fa_assembly.RAST.CDS.1056 | -
rxn08333_c0: 1,4-dihydroxy-2-naphthoate octaprenyltransferase | 1-4-Dihydroxy-2-naphthoate + Farnesylfarnesylgeraniol -> 2-Demethylmenaquinol 8 + CO2 + PPi | cytosol | 2.5.1.74 | - | -
rxn08353_c0: 5-demethylubiquinone-8 methyltransferase | 2-Octaprenyl-3-methyl-5-hydroxy-6-methoxy-1,4-benzoquinol + S-Adenosyl-L-methionine -> S-Adenosyl-homocysteine + H+ + Ubiquinol-8 | cytosol | 2.1.1.64 | - | -
rxn09039_c0: 2-Octaprenyl-6-methoxy-benzoquinol methylase | S-Adenosyl-L-methionine + 2-Octaprenyl-6-methoxy-1,4-benzoquinol -> S-Adenosyl-homocysteine + H+ + 2-Octaprenyl3-methyl-6-methoxy- 1,4-benzoquinol | cytosol | 2.1.1.201 | - | -